Pentose and glucuronate interconversions in Capnocytophaga gingivalis
Subsystem of 1017.4 (emmamglass/PATHGENN), a genome-scale metabolic model of Capnocytophaga gingivalis. It holds 4 reactions and 4 genes.
The model file names no subsystems; reactions are grouped by the subsystem or pathway that their identifiers have in BiGG, VMH, KEGG or MetaCyc, so a group may be only a fragment of its pathway.
Identifiers like cmiu:B1H56_00295 are KEGG genes, often of other species, which seem to stand in for this genome's matching genes.

1. 2-Dehydro-3-deoxy-D-gluconate:NAD+ 5-oxidoreductase (rxn01124_c), EC 1.1.1.125, 1.1.1.127
   2-keto-3-deoxygluconate + NAD ⇌ 2,5-Diketo-3-deoxy-D-gluconate + NADH + H+  (cytosol)
   Genes: cmiu:B1H56_00295

2. D-Altronate:NAD+ 3-oxidoreductase (rxn01857_c), EC 1.1.1.58
   D-Altronate + NAD ⇌ D-Tagaturonate + NADH + H+  (cytosol)
   Genes: sbu:SpiBuddy_3010

3. GALU (rxn38117_c), EC 2.7.7.9
   UTP + Glucose-1-phosphate ⇌ PPi + UDP-glucose  (cytosol)
   Genes: alg:AQULUS_05950

4. L-ribulose-5-phosphate 4-epimerase (rxn04082_c), EC 5.1.3.4
   L-ribulose-5-phosphate ⇌ D-Xylulose5-phosphate  (cytosol)
   Genes: myr:MYRA21_3191